Model Exported from COBRA Toolbox (emilpaulitz/PCM): MetaCyc:heme b biosynthesis I (aerobic)
Organism: an organism or community that the file does not name
9 reactions and 7 genes.

- O2, oxygen + 2 H+, proton + Coproporphyrinogen_III + 0.639149 prot_G00186 => 2 H2O, water + Protoporphyrinogen_IX + 2 CO2, carbon dioxide in the chloroplast. coproporphyrinogen III oxidase d0 (EC 1.3.3.3), encoded by ATTul_0_1G12440. Rhea 18257, 18258; KEGG R03220; MetaNetX MNXR96880.
- 3 O2, oxygen + Protoporphyrinogen_IX + 2.22153 prot_G01061 => 3 Hydrogen peroxide + Protoporphyrin in the chloroplast. protoporphyrinogen-IX:oxygen oxidoreductase (EC 1.3.3.4), encoded by ATTul_0_4G12020. Rhea 25576, 25577; KEGG R03222; MetaNetX MNXR195547.
- Protoporphyrin + Fe2+ + 183.091 prot_O04921 => Heme + 2 H+, proton in the chloroplast. protoheme ferro-lyase (protoporphyrin-forming) (EC 4.98.1.1), encoded by At2g30390. Rhea 22584, 22585; KEGG R00310; MetaNetX MNXR99471.
- Heme + 2 H+, proton + 0.0271164 prot_O04921 => Protoporphyrin + Fe2+ in the chloroplast. protoheme ferro-lyase (protoporphyrin-forming) (reversible) (EC 4.98.1.1), encoded by At2g30390. Rhea 22584, 22585; KEGG R00310; MetaNetX MNXR99471.
- Protoporphyrin + Fe2+ + 40.071 prot_P42043 => Heme + 2 H+, proton in the chloroplast. protoheme ferro-lyase (protoporphyrin-forming) (EC 4.98.1.1), encoded by At5g26030. Rhea 22584, 22585; KEGG R00310; MetaNetX MNXR99471.
- Heme + 2 H+, proton + 0.02492 prot_P42043 => Protoporphyrin + Fe2+ in the chloroplast. protoheme ferro-lyase (protoporphyrin-forming) (reversible) (EC 4.98.1.1), encoded by At5g26030. Rhea 22584, 22585; KEGG R00310; MetaNetX MNXR99471.
- O2, oxygen + 2 H+, proton + Coproporphyrinogen_III + 0.59342 prot_G01119 => 2 H2O, water + Protoporphyrinogen_IX + 2 CO2, carbon dioxide in the chloroplast. coproporphyrinogen III oxidase d0 (EC 1.3.3.3), encoded by ATTul_0_4G13610. Rhea 18257, 18258; KEGG R03220; MetaNetX MNXR96880.
- 4 H+, proton + Uroporphyrinogen_III + 31.9444 prot_G00432 => Coproporphyrinogen_III + 4 CO2, carbon dioxide in the chloroplast. uroporphyrinogen III decarboxylase d0 (EC 4.1.1.37), encoded by ATTul_0_2G39300. Rhea 19865, 19866; KEGG R03197; MetaNetX MNXR105140.
- 4 H+, proton + Uroporphyrinogen_III + 33.8906 prot_G00820 => Coproporphyrinogen_III + 4 CO2, carbon dioxide in the chloroplast. uroporphyrinogen III decarboxylase d0 (EC 4.1.1.37), encoded by ATTul_0_3G23940. Rhea 19865, 19866; KEGG R03197; MetaNetX MNXR105140.